2-oxoglutarate decarboxylation to succinyl-CoA in an organism or community that the file does not name
Subsystem of output_orthofinder_from_IAI1 (PaulineGHG/aucomana), a genome-scale metabolic model of an organism or community that the file does not name. It holds 3 reactions and 6 genes.

- 2-oxoglutarate + a [2-oxoglutarate dehydrogenase E2 protein] N6-lipoyl-L-lysine + H+ → a [2-oxoglutarate dehydrogenase E2 protein] N6-S-succinyldihydrolipoyl-L-lysine + CO2 in the cytosol. 2-oxoglutarate decarboxylase, thiamin-requiring, encoded by (UTI89_C0721 and UTI89_C4630) or (UTI89_C4632 and UTI89_C0722).
- CoA + a [2-oxoglutarate dehydrogenase E2 protein] N6-S-succinyldihydrolipoyl-L-lysine → succinyl-CoA + a [2-oxoglutarate dehydrogenase E2 protein] N6-dihydrolipoyl-L-lysine in the cytosol. 2-oxoglutarate decarboxylase, thiamin-requiring, encoded by (UTI89_C0721 and UTI89_C4630) or (UTI89_C4632 and UTI89_C0722).
- a [2-oxoglutarate dehydrogenase E2 protein] N6-dihydrolipoyl-L-lysine + NAD+ → a [2-oxoglutarate dehydrogenase E2 protein] N6-lipoyl-L-lysine + NADH + H+ in the cytosol. 2-oxoglutarate decarboxylase, thiamin-requiring, encoded by (UTI89_C0129 and UTI89_C4633) or (UTI89_C0721 and UTI89_C4630) or (UTI89_C4632 and UTI89_C0722).

Genes: UTI89_C0721, UTI89_C4630, UTI89_C4632, UTI89_C0722, UTI89_C0129, UTI89_C4633